Ubiquinone and other terpenoid-quinone biosynthesis in an organism or community that the file does not name
Subsystem of CACIA_model_kbase (C-CoMP-STC/GEM-utilities), a genome-scale metabolic model of an organism or community that the file does not name. It holds 6 reactions and 7 genes.
The model file names no subsystems; reactions are grouped by the subsystem or pathway that their identifiers have in BiGG, VMH, KEGG or MetaCyc, so a group may be only a fragment of its pathway.

1. rxn04674, EC 2.1.1.163
   S-Adenosyl-L-methionine + Demethylphylloquinone <=> H+ + S-Adenosyl-homocysteine + Vitamin K1  (cytosol)
   Genes: kb|g.220339.CDS.2528
   KEGG R06859; MetaNetX MNXR97536, MNXR142109

2. rxn03397_c0, EC 2.1.1.201
   S-Adenosyl-L-methionine + 2-Octaprenyl-6-methoxy-1,4-benzoquinone <=> H+ + 2-Octaprenyl-3-methyl-6-methoxy-1,4-benzoquinone + S-Adenosyl-homocysteine  (cytosol)
   Genes: kb|g.220339.CDS.2528
   Rhea 44755, 27775; KEGG R04990; MetaNetX MNXR105158

3. 2-Octaprenyl-3-methyl-6-methoxy-1,4-benzoquinone ,NADPH2:oxygen, EC 1.14.13.-
   2-Octaprenyl-3-methyl-6-methoxy-1,4-benzoquinone + O2 + NADPH <=> NADP + H2O + 2-Octaprenyl-3-methyl-5-hydroxy-6-methoxy-1,4-benzoquinone  (cytosol)
   Genes: kb|g.220339.CDS.1854
   KEGG R06146; MetaNetX MNXR110037

4. L-Tyrosine:2-oxoglutarate aminotransferase, EC 2.6.1.57, 2.6.1.9, 2.6.1.1, 2.6.1.5
   2-Oxoglutarate + L-Tyrosine <=> p-hydroxyphenylpyruvate + L-Glutamate  (cytosol)
   Genes: kb|g.220339.CDS.2912 and kb|g.220339.CDS.1479
   Rhea 15096; KEGG R00734; MetaNetX MNXR105000

5. rxn03394, EC 1.14.13.-
   H+ + O2 + 2-Octaprenylphenol + NADPH <=> NADP + H2O + 2-Octaprenyl-6-hydroxyphenol  (cytosol)
   Genes: kb|g.220339.CDS.848 and kb|g.220339.CDS.2529
   Rhea 27791, 27793; KEGG R04987; MetaNetX MNXR109272

6. Hydroxybenzoate octaprenyltransferase, EC 2.5.1.-, 2.5.1.39
   4-Hydroxybenzoate + Farnesylfarnesylgeraniol <=> 3-Octaprenyl-4-hydroxybenzoate + PPi  (cytosol)
   Genes: kb|g.220339.CDS.661
   Rhea 27783, 27785; KEGG R05615; MetaNetX MNXR100566

Genes: kb|g.220339.CDS.1854, kb|g.220339.CDS.2528, kb|g.220339.CDS.2912, kb|g.220339.CDS.1479, kb|g.220339.CDS.848, kb|g.220339.CDS.2529, kb|g.220339.CDS.661